Pathway: Alanine, aspartate and glutamate metabolism - Buchnera aphidicola USDA (Myzus persicae)
KEGG pathway bapu00250
Organism: Buchnera aphidicola USDA (Myzus persicae) (Prokaryotes > Bacteria > Enterobacteria > Buchnera)
The steps and any description are KEGG's general ones. This genome's genes are matched to them by orthology.
Class: Metabolism > Amino acid metabolism

Reactions:
- L-Glutamine => Ammonia + L-Glutamate. L-Glutamine + H2O <=> L-Glutamate + Ammonia (R00256, EC 6.3.5.5). Catalysed by carbamoyl-phosphate synthase large subunit: carb (BUMPUSDA_CDS00450); carbamoyl-phosphate synthase small subunit: cara (BUMPUSDA_CDS00449).
- L-Glutamine => Carbamoyl phosphate. 2 ATP + L-Glutamine + HCO3- + H2O <=> 2 ADP + Orthophosphate + L-Glutamate + Carbamoyl phosphate (R00575, EC 6.3.5.5). Catalysed by carbamoyl-phosphate synthase large subunit: carb; carbamoyl-phosphate synthase small subunit: cara.
- L-Glutamine => D-Glucosamine 6-phosphate. L-Glutamine + D-Fructose 6-phosphate <=> L-Glutamate + D-Glucosamine 6-phosphate (R00768, EC 2.6.1.16). Catalysed by glutamine---fructose-6-phosphate transaminase (isomerizing): glms (BUMPUSDA_CDS00559).
- L-Asparagine => L-Aspartate. L-Asparagine + H2O <=> L-Aspartate + Ammonia (R00485, EC 3.5.1.1). Catalysed by L-asparaginase: ansa (BUMPUSDA_CDS00060).
- L-Aspartate => N6-(1,2-Dicarboxyethyl)-AMP. GTP + IMP + L-Aspartate <=> GDP + Orthophosphate + N6-(1,2-Dicarboxyethyl)-AMP (R01135, EC 6.3.4.4). Catalysed by adenylosuccinate synthase: pura (BUMPUSDA_CDS00039).
- N6-(1,2-Dicarboxyethyl)-AMP => Fumarate. N6-(1,2-Dicarboxyethyl)-AMP <=> Fumarate + AMP (R01083, EC 4.3.2.2). Catalysed by adenylosuccinate lyase: purb (BUMPUSDA_CDS00333).
- L-Aspartate => N-Carbamoyl-L-aspartate. Carbamoyl phosphate + L-Aspartate <=> Orthophosphate + N-Carbamoyl-L-aspartate (R01397, EC 2.1.3.2). Catalysed by aspartate carbamoyltransferase catalytic subunit: pyrb (BUMPUSDA_CDS00227); aspartate carbamoyltransferase regulatory subunit: pyri (BUMPUSDA_CDS00226).
- L-Aspartate => N-(L-Arginino)succinate. ATP + L-Citrulline + L-Aspartate <=> AMP + Diphosphate + N-(L-Arginino)succinate (R01954, EC 6.3.4.5). Catalysed by argininosuccinate synthase: argg (BUMPUSDA_CDS00539).
- N-(L-Arginino)succinate => Fumarate. N-(L-Arginino)succinate <=> Fumarate + L-Arginine (R01086, EC 4.3.2.1). Catalysed by argininosuccinate lyase: argh (BUMPUSDA_CDS00538).
